# De Novo Triacylglycerol Biosynthesis TG(16:0/22:0/22:1(13Z)) (SMP0065428, PW066438)

Organism: Mus musculus
Category: Metabolic

## Summary
A triglyceride (TG, triacylglycerol, TAG, or triacylglyceride) is an ester derived from glycerol and three fatty acids. Triglycerides are the main constituents of body fat in humans and other animals, as well as vegetable fat. They are also present in the blood to enable the bidirectional transference of adipose fat and blood glucose from the liver, and are a major component of human skin oils (Wikipedia). De novo biosynthesis of triglycerides is also known as the phosphatidic acid pathway, and it is mainly associated with the liver and adipose tissue. All membrane-localized enzymes are coloured dark green in the image. First, dihydroxyacetone phosphate (or glycerone phosphate) from glycolysis is used by the cytosolic enzyme glycerol-3-phosphate dehydrogenase [NAD(+)] to synthesize sn-glycerol 3-phosphate. Second, the mitochondrial outer membrane enzyme glycerol-3-phosphate acyltransferase esterifies an acyl-group to the sn-1 position of sn-glycerol 3-phosphate to form 1-acyl-sn-glycerol 3-phosphate (lysophosphatidic acid or LPA). The next three steps are localized to the endoplasmic reticulum membrane. The enzyme 1-acyl-sn-glycerol-3-phosphate acyltransferase converts LPA into phosphatidic acid (1,2-diacyl-sn-glycerol 3-phosphate) by esterifying an acyl-group to the sn-2 position of the glycerol backbone. Next, magnesium-dependent phosphatidate phosphatase catalyzes the conversion of phosphatidic acid into diacylglycerol. Last, the enzyme diacylglycerol O-acyltransferase synthesizes triacylglycerol from diacylglycerol and a fatty acyl-CoA.

## Reactions
1. NADH + Dihydroxyacetone phosphate + Hydrogen Ion => NAD + Glycerol 3-phosphate; enzyme: Glycerol-3-phosphate dehydrogenase [NAD(+)], cytoplasmic (Gpd1)
2. Palmityl-CoA + Glycerol 3-phosphate => Coenzyme A + LPA(16:0/0:0); enzyme: Glycerol-3-phosphate acyltransferase 1, mitochondrial (Gpam)
3. Transport: LPA(16:0/0:0) [Mitochondrial Outer Membrane] => LPA(16:0/0:0) [Endoplasmic Reticulum Membrane]
4. Docosanoyl-CoA + LPA(16:0/0:0) => Coenzyme A + PA(16:0/22:0); enzyme: 1-acyl-sn-glycerol-3-phosphate acyltransferase beta (Agpat2)
5. Water + PA(16:0/22:0) => DG(16:0/22:0/0:0) + Phosphate; enzyme: Phosphatidate phosphatase LPIN1 (Lpin1)
6. DG(16:0/22:0/0:0) + Erucoyl-CoA => Coenzyme A + TG(16:0/22:0/22:1(13Z)); enzyme: Diacylglycerol O-acyltransferase 1 (Dgat1)

## Linked pathways
Glycolysis via Dihydroxyacetone phosphate

## Proteins
Diacylglycerol O-acyltransferase 1 (Dgat1, Q9Z2A7); Glycerol-3-phosphate acyltransferase 1, mitochondrial (Gpam, Q61586); Phosphatidate phosphatase LPIN1 (Lpin1, Q91ZP3); 1-acyl-sn-glycerol-3-phosphate acyltransferase beta (Agpat2, Q8K3K7); Glycerol-3-phosphate dehydrogenase [NAD(+)], cytoplasmic (Gpd1, P13707)

## Metabolites
Coenzyme A; DG(16:0/22:0/0:0); Dihydroxyacetone phosphate; Docosanoyl-CoA; Erucoyl-CoA; Glycerol 3-phosphate; Hydrogen Ion; LPA(16:0/0:0); NAD; NADH; PA(16:0/22:0); Palmityl-CoA; Phosphate; TG(16:0/22:0/22:1(13Z)); Water